A KEGG organism pathway
Organism: Bacillus thuringiensis serovar chinensis CT-43 (Prokaryotes > Bacteria > Bacilli > Bacillus)
Derived from the reference map by orthology, which does not show that the pathway is active here.

## Reactions
- Ubiquinone + NADH + H+ => Ubiquinol + NAD+. Ubiquinone + NADH + H+ + 4 H+ <=> Ubiquinol + NAD+ + 4 H+ (R11945, EC 7.1.1.2). Catalysed by NADH-quinone oxidoreductase subunit A: nuoA (CT43_CH5340); NADH-quinone oxidoreductase subunit B: nuoB (CT43_CH5339); NADH-quinone oxidoreductase subunit C: CT43_CH5338.

## Compounds on the reference map, across all species
H2O; ATP; NAD+; NADH; Oxygen; ADP; Orthophosphate; Diphosphate; Succinate; FMN; H+; Fumarate; Ubiquinol; Ubiquinone; Cytochrome c; Triphosphate

This pathway is Oxidative phosphorylation - Bacillus thuringiensis serovar chinensis CT-43.
KEGG pathway btc00190
Class: Metabolism > Energy metabolism

## Modules complete in this genome
- Cytochrome bc1 complex respiratory unit (M00151)
- Cytochrome c oxidase, prokaryotes (M00155)
- Cytochrome aa3-600 menaquinol oxidase (M00416)
- F-type ATPase, prokaryotes and chloroplasts (M00157)
